Xylan Metabolism in an organism or community that the file does not name
Subsystem of SRR9275428.asm1 (Gibbons-Lab/2021_microbiome_course_data), a genome-scale metabolic model of an organism or community that the file does not name. It holds 4 reactions and 2 genes.
The model file names no subsystems; reactions are grouped by the subsystem or pathway that their identifiers have in BiGG, VMH, KEGG or MetaCyc, so a group may be only a fragment of its pathway.

1. Alpha-glucuronidase, de-branching xylan
   H2O + Xylan (4 backbone units, 1 glcur side chain) <=> D-Glucuronate + Xylotetraose  (cytosol)

2. Exo-xylosidase
   3 H2O + Xylotetraose <=> 4 D-Xylose  (cytosol)
   Genes: k141_47_15 or k141_47_26

3. Exo-xylosidase
   2 H2O + Xylotriose <=> 3 D-Xylose  (cytosol)
   Genes: k141_47_15 or k141_47_26

4. Exo-xylosidase
   H2O + Xylobiose <=> 2 D-Xylose  (cytosol)
   Genes: k141_47_15 or k141_47_26